Pathway: Degradation of aromatic compounds - Moraxella sp. FZFQ2102
KEGG pathway mora01220
Organism: Moraxella sp. FZFQ2102 (Prokaryotes > Bacteria > other Gammaproteobacteria > Moraxella)
Derived from the reference map by orthology, which does not show that the pathway is active here.
Class: Pathway map

Reactions
  trans-3-Hydroxycinnamate => trans-2,3-Dihydroxycinnamate. trans-3-Hydroxycinnamate + Oxygen + NADH + H+ <=> trans-2,3-Dihydroxycinnamate + H2O + NAD+ (R06787, EC 1.14.13.127). Catalysed by 3-(3-hydroxy-phenyl)propionate hydroxylase: NGM44_10475.
  5-Carboxymethyl-2-hydroxymuconate <=> 5-Carboxy-2-oxohept-3-enedioate (R04379, EC 5.3.3.10). Catalysed by 5-carboxymethyl-2-hydroxymuconate isomerase: NGM44_00805.
  2-Carboxy-2,5-dihydro-5-oxofuran-2-acetate => 2-Oxo-2,3-dihydrofuran-5-acetate. 2-Carboxy-2,5-dihydro-5-oxofuran-2-acetate <=> 2-Oxo-2,3-dihydrofuran-5-acetate + CO2 (R03470, EC 4.1.1.44). Catalysed by 4-carboxymuconolactone decarboxylase: NGM44_06100.
  3-(3-Hydroxyphenyl)propanoic acid => 3-(2,3-Dihydroxyphenyl)propanoate. 3-(3-Hydroxyphenyl)propanoic acid + Oxygen + NADH + H+ <=> 3-(2,3-Dihydroxyphenyl)propanoate + H2O + NAD+ (R06786, EC 1.14.13.127). Catalysed by 3-(3-hydroxy-phenyl)propionate hydroxylase: NGM44_10475.
  1-Hydroxymethylnaphthalene => 1-Naphthaldehyde. 1-Hydroxymethylnaphthalene + NAD+ <=> 1-Naphthaldehyde + NADH + H+ (R06917, EC 1.1.1.1). Catalysed by alcohol dehydrogenase: NGM44_00265.
  (2-Naphthyl)methanol => 2-Naphthaldehyde. (2-Naphthyl)methanol + NAD+ <=> 2-Naphthaldehyde + NADH + H+ (R06927, EC 1.1.1.1). Catalysed by alcohol dehydrogenase: NGM44_00265.
